Carbon fixation in photosynthetic organisms in an organism or community that the file does not name
Subsystem of HOT1A3_4OrMore_gapfill_model_SEED_model (wosnat/HOT1A3-model), a genome-scale metabolic model of an organism or community that the file does not name. It holds 3 reactions and 3 genes.
The model file names no subsystems; reactions are grouped by the subsystem or pathway that their identifiers have in BiGG, VMH, KEGG or MetaCyc, so a group may be only a fragment of its pathway.

1. Sedoheptulose 1,7-bisphosphate D-glyceraldehyde-3-phosphate-lyase (rxn01334_c0), EC 4.1.2.-, 4.1.2.13
   Sedoheptulose 1,7-bisphosphate <-> Glycerone-phosphate + D-Erythrose4-phosphate  (cytosol_0)
   Genes: ACZ81_RS03955

2. D Fructose 6 phosphate D glyceraldehyde 3 phosphate glycolaldehyde transferase (rxn00785_c0), EC 2.2.1.1
   D-fructose-6-phosphate + Glyceraldehyde3-phosphate <-> D-Xylulose5-phosphate + D-Erythrose4-phosphate  (cytosol_0)
   Genes: ACZ81_RS03935

3. ATP:D-ribulose-5-phosphate 1-phosphotransferase (rxn01111_c0), EC 2.7.1.19
   ATP + D-Ribulose5-phosphate -> ADP + H+ + D-Ribulose 1,5-bisphosphate  (cytosol_0)
   Genes: ACZ81_RS19230